Vitamin B2 metabolism in Coprobacillus sp 3 3 56FAA
Subsystem of AGORA2 Coprobacillus sp 3 3 56FAA, a genome-scale metabolic model of Coprobacillus sp 3 3 56FAA, version 2.01. It holds 4 reactions and 5 genes.

1. Ferroxidase, EC 1.16.3.1
   4 Fe2+ + 4 H+ + O2 => 4 Fe3+ + 2 H2O  (cytosol)
   Genes: HMPREF1021_RS05215

2. GTP diphosphokinase, EC 2.7.6.5
   ATP + GTP => AMP + Guanosine 3-diphosphate 5-triphosphate + H+  (cytosol)
   Genes: HMPREF1021_RS13980 or (HMPREF1021_RS12280 or HMPREF1021_RS11615)

3. Riboflavin Kinase, EC 2.7.1.26
   ATP + Riboflavin => ADP + FMN + H+  (cytosol)
   Genes: HMPREF1021_RS14045 and HMPREF1021_RS14045

4. FMN Adenylyltransferase, EC 2.7.7.2
   ATP + FMN + H+ => FAD + Diphosphate  (cytosol)
   Genes: HMPREF1021_RS14045 and HMPREF1021_RS14045

Genes: HMPREF1021_RS05215, HMPREF1021_RS14045, HMPREF1021_RS13980, HMPREF1021_RS12280, HMPREF1021_RS11615